Phenylalanine metabolism in Bifidobacterium longum longum ATCC 55813
Subsystem of AGORA 1.03 Bifidobacterium longum longum ATCC 55813, a genome-scale metabolic model of Bifidobacterium longum longum ATCC 55813. It holds 11 reactions and 11 genes.

reaction | equation | compartment | EC | gene rule | PMID
3-deoxy-D-arabino-heptulosonate 7-phosphate synthetase | D-Erythrose 4-phosphate + H2O + Phosphoenolpyruvate => 2-Dehydro-3-deoxy-D-arabino-heptonate 7-phosphate + phosphate | cytosol | 2.5.1.54 | 548480.3.peg.1828 and 548480.3.peg.1830 | -
3-dehydroquinate synthase | 2-Dehydro-3-deoxy-D-arabino-heptonate 7-phosphate => 3-Dehydroquinate + phosphate | cytosol | 4.2.3.4 | 548480.3.peg.343 | -
3-dehydroquinate dehydratase, irreversible | 3-Dehydroquinate => 3-Dehydroshikimate + H2O | cytosol | 4.2.1.10 | 548480.3.peg.342 | -
shikimate dehydrogenase | 3-Dehydroshikimate + H+ + NADPH <=> NADP+ + Shikimate | cytosol | 1.1.1.25, 1.1.1.282 | 548480.3.peg.1218 | -
shikimate kinase | ATP + Shikimate => ADP + H+ + Shikimate 5-phosphate | cytosol | 2.7.1.71 | 548480.3.peg.343 | -
3-phosphoshikimate 1-carboxyvinyltransferase | Phosphoenolpyruvate + Shikimate 5-phosphate <=> 5-O-(1-Carboxyvinyl)-3-phosphoshikimate + phosphate | cytosol | 2.5.1.19 | 548480.3.peg.449 | -
chorismate synthase | 5-O-(1-Carboxyvinyl)-3-phosphoshikimate => chorismate + phosphate | cytosol | 4.2.3.5 | 548480.3.peg.345 | -
chorismate mutase | chorismate => Prephenate | cytosol | 5.4.99.5 | 548480.3.peg.1769 | -
L-arogenate:2-oxoglutarate aminotransferase | L-Arogenate + Oxaloacetate <=> L-aspartate(1-) + Prephenate | cytosol | - | 548480.3.peg.1126 | -
prephenate dehydratase | H+ + Prephenate => CO2 + H2O + keto-phenylpyruvate | cytosol | 4.2.1.51, 4.2.1.91 | 548480.3.peg.1408 | -
Phenylalanine Transaminase | 2-Oxoglutarate + L-phenylalanine <=> L-glutamate(1-) + keto-phenylpyruvate | cytosol | 2.6.1.1, 2.6.1.5, 2.6.1.57 | 548480.3.peg.1318 | -

Genes: 548480.3.peg.1769, 548480.3.peg.345, 548480.3.peg.1828, 548480.3.peg.1830, 548480.3.peg.343, 548480.3.peg.342, 548480.3.peg.1126, 548480.3.peg.1318, 548480.3.peg.1408, 548480.3.peg.449, 548480.3.peg.1218